One subsystem of Leuconostoc mesenteroides subsp. cremoris ATCC 19254 (opencobra/cobratoolbox), a genome-scale metabolic model of Leuconostoc mesenteroides subsp. cremoris ATCC 19254: 11 reactions and 4 genes.

reaction | equation | compartment | EC | gene rule | PMID
3,4-Dihydroxy-2-butanone-4-phosphate synthase | D-ribulose 5-phosphate(2-) → 3,4-dihydroxy-2-butanone 4-phosphate + Formate + H+ | cytosol | 4.1.99.12 | - | -
riboflavin synthase | 4-(1-D-Ribitylamino)-5-aminouracil + 3,4-dihydroxy-2-butanone 4-phosphate → 6,7-Dimethyl-8-(1-D-ribityl)lumazine + 2 H2O + phosphate | cytosol | 2.5.1.78, 2.5.1.9 | - | -
riboflavin synthase | 2 6,7-Dimethyl-8-(1-D-ribityl)lumazine → 4-(1-D-Ribitylamino)-5-aminouracil + Riboflavin | cytosol | 2.5.1.9 | - | -
Riboflavin Kinase | ATP + Riboflavin → ADP + FMN + H+ | cytosol | 2.7.1.26 | 586220.3.peg.194 | -
FMN Adenylyltransferase | ATP + FMN + H+ → FAD + Diphosphate | cytosol | 2.7.7.2 | 586220.3.peg.194 | -
FMN reductase | FMN + H+ + NADPH → Reduced FMN + NADP+ | cytosol | 1.5.1.-, 1.5.1.38, 1.5.1.39 | 586220.3.peg.1354 | -
GTP cyclohydrolase II | GTP + 3 H2O → 2,5-Diamino-6-hydroxy-4-(5-phosphoribosylamino)-pyrimidine + Formate + 2 H+ + Diphosphate | cytosol | - | - | -
diaminohydroxyphosphoribosylaminopyrimidine deaminase | 2,5-Diamino-6-hydroxy-4-(5-phosphoribosylamino)-pyrimidine + H2O + H+ → 5-Amino-6-(5-phosphoribosylamino)uracil + Ammonium | cytosol | - | - | -
5-amino-6-(5-phosphoribosylamino)uracil reductase | 5-Amino-6-(5-phosphoribosylamino)uracil + H+ + NADPH → 5-Amino-6-(5-phosphoribitylamino)uracil + NADP+ | cytosol | 1.1.1.193 | - | -
pyrimidine phosphatase | 5-Amino-6-(5-phosphoribitylamino)uracil + H2O → 4-(1-D-Ribitylamino)-5-aminouracil + phosphate | cytosol | 3.1.3.-, 3.1.3.104 | - | -
GTP diphosphokinase | ATP + GTP → AMP + Guanosine 3-diphosphate 5-triphosphate + H+ | cytosol | 2.7.6.5 | 586220.3.peg.1020 or 586220.3.peg.211 | -

Subsystem: Vitamin B2 metabolism